Ubiquinone and other terpenoid-quinone biosynthesis - Staphylococcus lugdunensis N920143
KEGG pathway sln00130
Organism: Staphylococcus lugdunensis N920143 (Prokaryotes > Bacteria > Bacilli > Staphylococcus)
Derived from the reference map by orthology, which does not show that the pathway is active here.
Class: Metabolism > Metabolism of cofactors and vitamins

[Menaquinone biosynthesis, chorismate (+ polyprenyl-PP) => menaquinol (module M00116, complete in this genome)]
1. Chorismate <=> Isochorismate (R01717, EC 5.4.4.2). Catalysed by menaquinone-specific isochorismate synthase: SLUG_18260.
2. Isochorismate => 2-Succinyl-5-enolpyruvyl-6-hydroxy-3-cyclohexene-1-carboxylate. Isochorismate + 2-Oxoglutarate <=> 2-Succinyl-5-enolpyruvyl-6-hydroxy-3-cyclohexene-1-carboxylate + CO2 (R08165, EC 2.2.1.9). Catalysed by 2-succinyl-5-enolpyruvyl-6-hydroxy-3-cyclohexene-1-carboxylate synthase: SLUG_18250.
3. 2-Succinyl-5-enolpyruvyl-6-hydroxy-3-cyclohexene-1-carboxylate => (1R,6R)-6-Hydroxy-2-succinylcyclohexa-2,4-diene-1-carboxylate. 2-Succinyl-5-enolpyruvyl-6-hydroxy-3-cyclohexene-1-carboxylate <=> (1R,6R)-6-Hydroxy-2-succinylcyclohexa-2,4-diene-1-carboxylate + Pyruvate (R08166, EC 4.2.99.20). Catalysed by 2-succinyl-6-hydroxy-2,4-cyclohexadiene-1-carboxylate synthase: SLUG_18240.
4. (1R,6R)-6-Hydroxy-2-succinylcyclohexa-2,4-diene-1-carboxylate => 2-Succinylbenzoate. 2-Succinylbenzoate + H2O <=> (1R,6R)-6-Hydroxy-2-succinylcyclohexa-2,4-diene-1-carboxylate (R04031, EC 4.2.1.113). Catalysed by o-succinylbenzoate synthase: SLUG_11420.
5. 2-Succinylbenzoate => 2-Succinylbenzoyl-CoA. ATP + 2-Succinylbenzoate + CoA <=> AMP + Diphosphate + 2-Succinylbenzoyl-CoA (R04030, EC 6.2.1.26). Catalysed by o-succinylbenzoate---CoA ligase: SLUG_11410.
6. 2-Succinylbenzoyl-CoA <=> 1,4-Dihydroxy-2-naphthoyl-CoA. 2-Succinylbenzoyl-CoA <=> 1,4-Dihydroxy-2-naphthoyl-CoA + H2O (R07263, EC 4.1.3.36). Catalysed by naphthoate synthase: menB (SLUG_18230).
7. 1,4-Dihydroxy-2-naphthoyl-CoA => 1,4-Dihydroxy-2-naphthoate. 1,4-Dihydroxy-2-naphthoyl-CoA + H2O <=> 1,4-Dihydroxy-2-naphthoate + CoA (R07262, EC 3.1.2.28). Catalysed by 1,4-dihydroxy-2-naphthoyl-CoA hydrolase: SLUG_19080.
8. 1,4-Dihydroxy-2-naphthoate + all-trans-Polyprenyl diphosphate => Demethylmenaquinol. all-trans-Polyprenyl diphosphate + 1,4-Dihydroxy-2-naphthoate <=> Demethylmenaquinol + Diphosphate + CO2 (R10757, EC 2.5.1.74). Catalysed by 1,4-dihydroxy-2-naphthoate polyprenyltransferase: SLUG_18270.
9. Demethylmenaquinol => Menaquinol. Demethylmenaquinol + S-Adenosyl-L-methionine <=> Menaquinol + S-Adenosyl-L-homocysteine (R09736, EC 2.1.1.163). Catalysed by demethylmenaquinone methyltransferase / 2-methoxy-6-polyprenyl-1,4-benzoquinol methylase: menH (SLUG_14340).

[Further reactions]
  2-Methoxy-6-all-trans-polyprenyl-1,4-benzoquinol => 5-Methoxy-2-methyl-3-(all-trans-polyprenyl)benzene-1,4-diol. S-Adenosyl-L-methionine + 2-Methoxy-6-all-trans-polyprenyl-1,4-benzoquinol <=> S-Adenosyl-L-homocysteine + 5-Methoxy-2-methyl-3-(all-trans-polyprenyl)benzene-1,4-diol (R09737, EC 2.1.1.201). Catalysed by demethylmenaquinone methyltransferase / 2-methoxy-6-polyprenyl-1,4-benzoquinol methylase: menH.
  Phylloquinone => Phylloquinol. Phylloquinone + NADH + H+ <=> Phylloquinol + NAD+ (R03816, EC 1.6.5.2). Catalysed by NAD(P)H dehydrogenase (quinone): SLUG_01350.
  Menaquinone => Menaquinol. Menaquinone + H+ + NADH <=> Menaquinol + NAD+ (R02964, EC 1.6.5.2). Catalysed by NAD(P)H dehydrogenase (quinone): SLUG_01350.
  2-Polyprenyl-6-methoxy-1,4-benzoquinone + S-Adenosyl-L-methionine <=> 2-Polyprenyl-3-methyl-6-methoxy-1,4-benzoquinone + S-Adenosyl-L-homocysteine (R08774). Catalysed by demethylmenaquinone methyltransferase / 2-methoxy-6-polyprenyl-1,4-benzoquinol methylase: menH.

[Modules complete in this genome]
  Menaquinone biosynthesis, chorismate (+ polyprenyl-PP) => menaquinol (M00116)
